A KEGG organism pathway
Organism: Metapseudomonas resinovorans (Prokaryotes > Bacteria > other Gammaproteobacteria > Metapseudomonas) (part 1 of 2)
Genes are placed on KEGG's reference pathway by orthology. The organism may not use every step.

Reaction sequence 1
Step 1: L-Glutamate => L-Glutamyl-tRNA(Glu). tRNA(Glu) + L-Glutamate + ATP <=> L-Glutamyl-tRNA(Glu) + Diphosphate + AMP (R05578, EC 6.1.1.17). Catalysed by glutamyl-tRNA synthetase: gltX (PCA10_19950).
Step 2: L-Glutamyl-tRNA(Glu) => (S)-4-Amino-5-oxopentanoate. L-Glutamyl-tRNA(Glu) + NADPH + H+ <=> (S)-4-Amino-5-oxopentanoate + tRNA(Glu) + NADP+ (R04109, EC 1.2.1.70). Catalysed by glutamyl-tRNA reductase: hemA (PCA10_48270).
Step 3: (S)-4-Amino-5-oxopentanoate => 5-Aminolevulinate. 5-Aminolevulinate <=> (S)-4-Amino-5-oxopentanoate (R02272, EC 5.4.3.8). Catalysed by glutamate-1-semialdehyde 2,1-aminomutase: hemL (PCA10_08180), PCA10_56120.
Step 4: 5-Aminolevulinate => Porphobilinogen. 2 5-Aminolevulinate <=> Porphobilinogen + 2 H2O (R00036, EC 4.2.1.24). Catalysed by porphobilinogen synthase: PCA10_54580.
Step 5: Porphobilinogen => Hydroxymethylbilane. 4 Porphobilinogen + H2O <=> Hydroxymethylbilane + 4 Ammonia (R00084, EC 2.5.1.61). Catalysed by hydroxymethylbilane synthase: hemC (PCA10_54760).
Step 6: Hydroxymethylbilane => Uroporphyrinogen III. Hydroxymethylbilane <=> Uroporphyrinogen III + H2O (R03165, EC 4.2.1.75). Catalysed by uroporphyrinogen-III synthase: hemD (PCA10_54750).
Step 7: Uroporphyrinogen III => Coproporphyrinogen III. Uroporphyrinogen III <=> Coproporphyrinogen III + 4 CO2 (R03197, EC 4.1.1.37). Catalysed by uroporphyrinogen decarboxylase: hemE (PCA10_52550).
Step 8: Coproporphyrinogen III => Protoporphyrinogen IX. Coproporphyrinogen III + Oxygen <=> Protoporphyrinogen IX + 2 CO2 + 2 H2O (R03220, EC 1.3.3.3). Catalysed by coproporphyrinogen III oxidase: hemF (PCA10_00250). Alternatively: Coproporphyrinogen III + 2 S-Adenosyl-L-methionine <=> Protoporphyrinogen IX + 2 CO2 + 2 L-Methionine + 2 5'-Deoxyadenosine (R06895, EC 1.3.98.3). Catalysed by oxygen-independent coproporphyrinogen III oxidase: hemN (PCA10_38470).
Step 9: Protoporphyrinogen IX => Protoporphyrin. Protoporphyrinogen IX + 3 Acceptor <=> Protoporphyrin + 3 Reduced acceptor (R12605, EC 1.3.99.-). Catalysed by protoporphyrinogen IX oxidase: PCA10_05690, PCA10_29510.
Step 10: Protoporphyrin => Heme. Protoporphyrin + Fe2+ <=> Heme + 2 H+ (R00310, EC 4.98.1.1). Catalysed by protoporphyrin/coproporphyrin ferrochelatase: hemH (PCA10_48150).

Reaction sequence 2
Step 1: Cob(II)yrinate a,c diamide => Adenosyl cobyrinate a,c diamide. 2 ATP + 2 Cob(II)yrinate a,c diamide + [Reduced NADPH---hemoprotein reductase] <=> 2 Triphosphate + 2 Adenosyl cobyrinate a,c diamide + [Oxidized NADPH---hemoprotein reductase] (R12184, EC 2.5.1.17). Catalysed by cob(I)alamin adenosyltransferase: PCA10_10900; cob(I)alamin adenosyltransferase: cobO (PCA10_18210).
Step 2: Adenosyl cobyrinate a,c diamide => Adenosyl cobyrinate hexaamide. Adenosyl cobyrinate a,c diamide + 4 L-Glutamine + 4 ATP + 4 H2O <=> Adenosyl cobyrinate hexaamide + 4 L-Glutamate + 4 Orthophosphate + 4 ADP (R05225, EC 6.3.5.10). Catalysed by adenosylcobyric acid synthase: cobQ (PCA10_18260).
Step 3: Adenosyl cobyrinate hexaamide => Adenosyl cobinamide. ATP + Adenosyl cobyrinate hexaamide + (R)-1-Aminopropan-2-ol <=> ADP + Orthophosphate + Adenosyl cobinamide (R07302, EC 6.3.1.10). Catalysed by cobalamin biosynthesis protein CobC: cobC (PCA10_18250); adenosylcobinamide-phosphate synthase: cobD (PCA10_18240).
Step 4: Adenosyl cobinamide => Adenosyl cobinamide phosphate. Adenosyl cobinamide + ATP <=> Adenosyl cobinamide phosphate + ADP (R05221, EC 2.7.1.156). Catalysed by adenosylcobinamide kinase / adenosylcobinamide-phosphate guanylyltransferase: cobP (PCA10_18270). Alternatively: Adenosyl cobinamide + GTP <=> Adenosyl cobinamide phosphate + GDP (R06558, EC 2.7.1.156). Catalysed by adenosylcobinamide kinase / adenosylcobinamide-phosphate guanylyltransferase: cobP.
  Alternative to steps 3-4: Adenosyl cobyrinate hexaamide => Adenosyl cobinamide phosphate. Adenosyl cobyrinate hexaamide + D-1-Aminopropan-2-ol O-phosphate + ATP <=> Adenosyl cobinamide phosphate + ADP + Orthophosphate (R06529, EC 6.3.1.10). Catalysed by cobalamin biosynthesis protein CobC: cobC; adenosylcobinamide-phosphate synthase: cobD.
Step 5: Adenosyl cobinamide phosphate => Adenosine-GDP-cobinamide. Adenosyl cobinamide phosphate + GTP <=> Adenosine-GDP-cobinamide + Diphosphate (R05222, EC 2.7.7.62). Catalysed by adenosylcobinamide kinase / adenosylcobinamide-phosphate guanylyltransferase: cobP.
Step 6: New starting compound: Dimethylbenzimidazole => N1-(5-Phospho-alpha-D-ribosyl)-5,6-dimethylbenzimidazole. Nicotinate D-ribonucleotide + Dimethylbenzimidazole <=> Nicotinate + N1-(5-Phospho-alpha-D-ribosyl)-5,6-dimethylbenzimidazole + H+ (R04148, EC 2.4.2.21). Catalysed by nicotinate-nucleotide--dimethylbenzimidazole phosphoribosyltransferase: cobT (PCA10_18280).
Step 7: N1-(5-Phospho-alpha-D-ribosyl)-5,6-dimethylbenzimidazole => alpha-Ribazole. N1-(5-Phospho-alpha-D-ribosyl)-5,6-dimethylbenzimidazole + H2O <=> alpha-Ribazole + Orthophosphate (R04594, EC 3.1.3.73). Catalysed by alpha-ribazole phosphatase: PCA10_18290.
Step 8: Adenosine-GDP-cobinamide + alpha-Ribazole => Cobamide coenzyme. Cobamide coenzyme + GMP <=> Adenosine-GDP-cobinamide + alpha-Ribazole (R05223, EC 2.7.8.26). Catalysed by adenosylcobinamide-GDP ribazoletransferase: cobS (PCA10_18300).

Reaction sequence 3
Step 1: Malonyl-[acyl-carrier protein] => Malonyl-[acp] methyl ester. S-Adenosyl-L-methionine + Malonyl-[acyl-carrier protein] <=> S-Adenosyl-L-homocysteine + Malonyl-[acp] methyl ester (R09543, EC 2.1.1.197). Catalysed by malonyl-CoA O-methyltransferase: bioC (PCA10_04760).
Step 2: Malonyl-[acp] methyl ester => 3-Ketoglutaryl-[acp] methyl ester. Malonyl-[acp] methyl ester + Malonyl-[acyl-carrier protein] <=> 3-Ketoglutaryl-[acp] methyl ester + CO2 + Acyl-carrier protein (R10115, EC 2.3.1.179, 2.3.1.41). Catalysed by 3-oxoacyl-[acyl-carrier-protein] synthase I: fabB (PCA10_21910); 3-oxoacyl-[acyl-carrier-protein] synthase II: fabF (PCA10_37900).
Step 3: 3-Ketoglutaryl-[acp] methyl ester => 3-Hydroxyglutaryl-[acp] methyl ester. 3-Ketoglutaryl-[acp] methyl ester + NADPH + H+ <=> 3-Hydroxyglutaryl-[acp] methyl ester + NADP+ (R10116, EC 1.1.1.100). Catalysed by 3-oxoacyl-[acyl-carrier protein] reductase: PCA10_13750, PCA10_14780, PCA10_16960, PCA10_26310, PCA10_27850, PCA10_28490, PCA10_29630, PCA10_32190, PCA10_35180, fabG (PCA10_37920), PCA10_38600, PCA10_47030, PCA10_50550.
Step 4: 3-Hydroxyglutaryl-[acp] methyl ester => Enoylglutaryl-[acp] methyl ester. 3-Hydroxyglutaryl-[acp] methyl ester <=> Enoylglutaryl-[acp] methyl ester + H2O (R10117, EC 4.2.1.59). Catalysed by 3-hydroxyacyl-[acyl-carrier-protein] dehydratase: fabZ (PCA10_45230).
Step 5: Enoylglutaryl-[acp] methyl ester => Glutaryl-[acp] methyl ester. Enoylglutaryl-[acp] methyl ester + NADPH + H+ <=> Glutaryl-[acp] methyl ester + NADP+ (R10118, EC 1.3.1.10). Catalysed by enoyl-[acyl-carrier protein] reductase I: PCA10_36810.
Step 6: Glutaryl-[acp] methyl ester => 3-Ketopimeloyl-[acp] methyl ester. Glutaryl-[acp] methyl ester + Malonyl-[acyl-carrier protein] <=> 3-Ketopimeloyl-[acp] methyl ester + CO2 + Acyl-carrier protein (R10119, EC 2.3.1.179, 2.3.1.41). Catalysed by 3-oxoacyl-[acyl-carrier-protein] synthase I: fabB; 3-oxoacyl-[acyl-carrier-protein] synthase II: fabF.
Step 7: 3-Ketopimeloyl-[acp] methyl ester => 3-Hydroxypimeloyl-[acp] methyl ester. 3-Ketopimeloyl-[acp] methyl ester + NADPH + H+ <=> 3-Hydroxypimeloyl-[acp] methyl ester + NADP+ (R10120, EC 1.1.1.100). Catalysed by 3-oxoacyl-[acyl-carrier protein] reductase: PCA10_13750, PCA10_14780, PCA10_16960, PCA10_26310, PCA10_27850, PCA10_28490, PCA10_29630, PCA10_32190, PCA10_35180, fabG, PCA10_38600, PCA10_47030, PCA10_50550.
Step 8: 3-Hydroxypimeloyl-[acp] methyl ester => Enoylpimeloyl-[acp] methyl ester. 3-Hydroxypimeloyl-[acp] methyl ester <=> Enoylpimeloyl-[acp] methyl ester + H2O (R10121, EC 4.2.1.59). Catalysed by 3-hydroxyacyl-[acyl-carrier-protein] dehydratase: fabZ.
Step 9: Enoylpimeloyl-[acp] methyl ester => Pimeloyl-[acyl-carrier protein] methyl ester. Enoylpimeloyl-[acp] methyl ester + NADPH + H+ <=> Pimeloyl-[acyl-carrier protein] methyl ester + NADP+ (R10122, EC 1.3.1.10). Catalysed by enoyl-[acyl-carrier protein] reductase I: PCA10_36810.
Step 10: Pimeloyl-[acyl-carrier protein] methyl ester => Pimeloyl-[acyl-carrier protein]. Pimeloyl-[acyl-carrier protein] methyl ester + H2O <=> Pimeloyl-[acyl-carrier protein] + Methanol (R09725, EC 3.1.1.85). Catalysed by pimeloyl-[acyl-carrier protein] methyl ester esterase: bioH (PCA10_04750).

Reaction sequence 4
Step 1: GTP => 2,5-Diamino-6-(5-phospho-D-ribosylamino)pyrimidin-4(3H)-one. GTP + 4 H2O <=> Formate + 2,5-Diamino-6-(5-phospho-D-ribosylamino)pyrimidin-4(3H)-one + 2 Orthophosphate (R00425, EC 3.5.4.25). Catalysed by GTP cyclohydrolase II: ribA (PCA10_06830); 3,4-dihydroxy 2-butanone 4-phosphate synthase / GTP cyclohydrolase II: ribBA (PCA10_06760), ribBA (PCA10_12270), ribBA (PCA10_14110).
Step 2: 2,5-Diamino-6-(5-phospho-D-ribosylamino)pyrimidin-4(3H)-one => 5-Amino-6-(5'-phosphoribosylamino)uracil. 2,5-Diamino-6-(5-phospho-D-ribosylamino)pyrimidin-4(3H)-one + H2O <=> 5-Amino-6-(5'-phosphoribosylamino)uracil + Ammonia (R03459, EC 3.5.4.26). Catalysed by diaminohydroxyphosphoribosylaminopyrimidine deaminase / 5-amino-6-(5-phosphoribosylamino)uracil reductase: ribD (PCA10_06730).
Step 3: 5-Amino-6-(5'-phosphoribosylamino)uracil => 5-Amino-6-(5'-phospho-D-ribitylamino)uracil. 5-Amino-6-(5'-phospho-D-ribitylamino)uracil + NADP+ <=> 5-Amino-6-(5'-phosphoribosylamino)uracil + NADPH + H+ (R03458, EC 1.1.1.193). Catalysed by diaminohydroxyphosphoribosylaminopyrimidine deaminase / 5-amino-6-(5-phosphoribosylamino)uracil reductase: ribD.
Step 4: 5-Amino-6-(5'-phospho-D-ribitylamino)uracil => 5-Amino-6-(1-D-ribitylamino)uracil. 5-Amino-6-(5'-phospho-D-ribitylamino)uracil + H2O <=> 5-Amino-6-(1-D-ribitylamino)uracil + Orthophosphate (R07280, EC 3.1.3.104). Catalysed by FMN hydrolase / 5-amino-6-(5-phospho-D-ribitylamino)uracil phosphatase: PCA10_54920.
Step 5: New starting compound: D-Ribulose 5-phosphate => L-3,4-Dihydroxybutan-2-one 4-phosphate. D-Ribulose 5-phosphate <=> L-3,4-Dihydroxybutan-2-one 4-phosphate + Formate (R07281, EC 4.1.99.12). Catalysed by 3,4-dihydroxy 2-butanone 4-phosphate synthase / GTP cyclohydrolase II: ribBA.
Step 6: 5-Amino-6-(1-D-ribitylamino)uracil + L-3,4-Dihydroxybutan-2-one 4-phosphate => 6,7-Dimethyl-8-(D-ribityl)lumazine. 5-Amino-6-(1-D-ribitylamino)uracil + L-3,4-Dihydroxybutan-2-one 4-phosphate <=> 6,7-Dimethyl-8-(D-ribityl)lumazine + 2 H2O + Orthophosphate (R04457, EC 2.5.1.78). Catalysed by 6,7-dimethyl-8-ribityllumazine synthase: ribH (PCA10_06770).
Step 7: 6,7-Dimethyl-8-(D-ribityl)lumazine => Riboflavin. 2 6,7-Dimethyl-8-(D-ribityl)lumazine <=> Riboflavin + 5-Amino-6-(1-D-ribitylamino)uracil (R00066, EC 2.5.1.9). Catalysed by riboflavin synthase: ribE (PCA10_06750).
Step 8: Riboflavin => FMN. ATP + Riboflavin <=> ADP + FMN (R00549, EC 2.7.1.26). Catalysed by riboflavin kinase / FMN adenylyltransferase: ribF (PCA10_09290).
Step 9: FMN => FAD. ATP + FMN <=> Diphosphate + FAD (R00161, EC 2.7.7.2). Catalysed by riboflavin kinase / FMN adenylyltransferase: ribF.

Reaction sequence 5
Step 1: Chorismate <=> 4-Hydroxybenzoate. 4-Hydroxybenzoate + Pyruvate <=> Chorismate (R01302, EC 4.1.3.40). Catalysed by chorismate lyase: ubiC (PCA10_55530).
Step 2: 4-Hydroxybenzoate + all-trans-Polyprenyl diphosphate => 4-Hydroxy-3-polyprenylbenzoate. all-trans-Polyprenyl diphosphate + 4-Hydroxybenzoate <=> 4-Hydroxy-3-polyprenylbenzoate + Diphosphate (R05000, EC 2.5.1.39). Catalysed by 4-hydroxybenzoate polyprenyltransferase: ubiA (PCA10_55540).
Step 3: 4-Hydroxy-3-polyprenylbenzoate => 2-Polyprenylphenol. 2-Polyprenylphenol + CO2 <=> 4-Hydroxy-3-polyprenylbenzoate (R04985, EC 4.1.1.98). Catalysed by 4-hydroxy-3-polyprenylbenzoate decarboxylase: ubiD (PCA10_54530); flavin prenyltransferase: PCA10_07820.
Step 4: 2-Polyprenylphenol => 2-Polyprenyl-6-hydroxyphenol. 2-Polyprenylphenol + NADPH + H+ + Oxygen <=> 2-Polyprenyl-6-hydroxyphenol + NADP+ + H2O (R08768, EC 1.14.13.240). Catalysed by 2-polyprenylphenol 6-hydroxylase: ubiF (PCA10_54400).
Step 5: 2-Polyprenyl-6-hydroxyphenol => 2-Polyprenyl-6-methoxyphenol. 2-Polyprenyl-6-hydroxyphenol + S-Adenosyl-L-methionine <=> 2-Polyprenyl-6-methoxyphenol + S-Adenosyl-L-homocysteine (R08769, EC 2.1.1.222). Catalysed by 2-polyprenyl-6-hydroxyphenyl methylase / 3-demethylubiquinone-9 3-methyltransferase: ubiG (PCA10_39220).
Step 6: 2-Polyprenyl-6-methoxyphenol => 2-Methoxy-6-all-trans-polyprenyl-1,4-benzoquinol. 2-Polyprenyl-6-methoxyphenol + Oxygen <=> 2-Methoxy-6-all-trans-polyprenyl-1,4-benzoquinol + H2O (R12658, EC 1.14.13.-). Catalysed by 2-octaprenyl-6-methoxyphenol hydroxylase: ubiH (PCA10_54410).
Step 7: 2-Methoxy-6-all-trans-polyprenyl-1,4-benzoquinol => 5-Methoxy-2-methyl-3-(all-trans-polyprenyl)benzene-1,4-diol. S-Adenosyl-L-methionine + 2-Methoxy-6-all-trans-polyprenyl-1,4-benzoquinol <=> S-Adenosyl-L-homocysteine + 5-Methoxy-2-methyl-3-(all-trans-polyprenyl)benzene-1,4-diol (R09737, EC 2.1.1.201). Catalysed by demethylmenaquinone methyltransferase / 2-methoxy-6-polyprenyl-1,4-benzoquinol methylase: ubiE (PCA10_52840).
Step 8: 5-Methoxy-2-methyl-3-(all-trans-polyprenyl)benzene-1,4-diol => 3-Demethylubiquinol. 5-Methoxy-2-methyl-3-(all-trans-polyprenyl)benzene-1,4-diol + Reduced acceptor + Oxygen <=> 3-Demethylubiquinol + Acceptor + H2O (R12067, EC 1.14.99.60). Catalysed by 3-demethoxyubiquinol 3-hydroxylase: coq7 (PCA10_05620).
Step 9: 3-Demethylubiquinol => Ubiquinol. S-Adenosyl-L-methionine + 3-Demethylubiquinol <=> S-Adenosyl-L-homocysteine + Ubiquinol (R12657, EC 2.1.1.64). Catalysed by 2-polyprenyl-6-hydroxyphenyl methylase / 3-demethylubiquinone-9 3-methyltransferase: ubiG.

Reaction sequence 6
Step 1: L-Aspartate => Iminoaspartate. L-Aspartate + Oxygen <=> Iminoaspartate + Hydrogen peroxide (R00481, EC 1.4.3.16). Catalysed by L-aspartate oxidase: nadB (PCA10_42720). Alternatively: L-Aspartate + NAD+ <=> Iminoaspartate + NADH + H+ (R07410, EC 1.4.1.21). Catalysed by aspartate dehydrogenase: nadX (PCA10_15620). Alternatively: L-Aspartate + NADP+ <=> Iminoaspartate + NADPH + H+ (R07407, EC 1.4.1.21). Catalysed by aspartate dehydrogenase: nadX.
Step 2: Iminoaspartate => Quinolinate. Quinolinate + 2 H2O + Orthophosphate <=> Iminoaspartate + Glycerone phosphate (R04292, EC 2.5.1.72). Catalysed by quinolinate synthase: nadA (PCA10_44150).
Step 3: Quinolinate => Nicotinate D-ribonucleotide. Nicotinate D-ribonucleotide + Diphosphate + CO2 <=> Quinolinate + 5-Phospho-alpha-D-ribose 1-diphosphate (R03348, EC 2.4.2.19). Catalysed by nicotinate-nucleotide pyrophosphorylase (carboxylating): nadC (PCA10_09660).
Step 4: Nicotinate D-ribonucleotide => Deamino-NAD+. ATP + Nicotinate D-ribonucleotide <=> Diphosphate + Deamino-NAD+ (R03005, EC 2.7.7.18). Catalysed by nicotinate-nucleotide adenylyltransferase: nadD (PCA10_07940).
Step 5: Deamino-NAD+ => NAD+. ATP + Deamino-NAD+ + Ammonia <=> AMP + Diphosphate + NAD+ (R00189, EC 6.3.1.5). Catalysed by NAD+ synthase: nadE (PCA10_15810). Alternatively: ATP + Deamino-NAD+ + L-Glutamine + H2O <=> AMP + Diphosphate + NAD+ + L-Glutamate (R00257, EC 6.3.5.1). Catalysed by NAD+ synthase (glutamine-hydrolysing): PCA10_09450.

Reaction sequence 7
Step 1: L-Glutamyl-tRNA(Glu) => (S)-4-Amino-5-oxopentanoate. Reaction R04109 (hemA), as in step 2 of reaction sequence 1.
Step 2: (S)-4-Amino-5-oxopentanoate => 5-Aminolevulinate. Reaction R02272 (hemL, PCA10_56120), as in step 3 of reaction sequence 1.
Step 3: 5-Aminolevulinate => Porphobilinogen. Reaction R00036 (PCA10_54580), as in step 4 of reaction sequence 1.
Step 4: Porphobilinogen => Hydroxymethylbilane. Reaction R00084 (hemC), as in step 5 of reaction sequence 1.
Step 5: Hydroxymethylbilane => Uroporphyrinogen III. Reaction R03165 (hemD), as in step 6 of reaction sequence 1.
Step 6: Uroporphyrinogen III => Precorrin 2. 2 S-Adenosyl-L-methionine + Uroporphyrinogen III <=> 2 S-Adenosyl-L-homocysteine + Precorrin 2 (R03194, EC 2.1.1.107). Catalysed by uroporphyrin-III C-methyltransferase / precorrin-2 dehydrogenase / sirohydrochlorin ferrochelatase: cysG (PCA10_25240); uroporphyrin-III C-methyltransferase: cobA (PCA10_37090); uroporphyrin-III C-methyltransferase: hemX (PCA10_54740).
Step 7: Precorrin 2 => Sirohydrochlorin. Precorrin 2 + NAD+ <=> Sirohydrochlorin + NADH + H+ (R03947, EC 1.3.1.76). Catalysed by uroporphyrin-III C-methyltransferase / precorrin-2 dehydrogenase / sirohydrochlorin ferrochelatase: cysG.
Step 8: Sirohydrochlorin => Siroheme. Siroheme + 2 H+ <=> Fe2+ + Sirohydrochlorin (R02864, EC 4.99.1.4). Catalysed by uroporphyrin-III C-methyltransferase / precorrin-2 dehydrogenase / sirohydrochlorin ferrochelatase: cysG.

Reaction sequence 8
Step 1: D-Erythrose 4-phosphate <=> 4-Phospho-D-erythronate. D-Erythrose 4-phosphate + NAD+ + H2O <=> 4-Phospho-D-erythronate + NADH + H+ (R01825, EC 1.2.1.72). Catalysed by D-erythrose 4-phosphate dehydrogenase: epd (PCA10_03740).
Step 2: 4-Phospho-D-erythronate <=> 2-Oxo-3-hydroxy-4-phosphobutanoate. 4-Phospho-D-erythronate + NAD+ <=> 2-Oxo-3-hydroxy-4-phosphobutanoate + NADH + H+ (R04210, EC 1.1.1.290). Catalysed by erythronate-4-phosphate dehydrogenase: pdxB (PCA10_38090).
Step 3: 2-Oxo-3-hydroxy-4-phosphobutanoate <=> O-Phospho-4-hydroxy-L-threonine. O-Phospho-4-hydroxy-L-threonine + 2-Oxoglutarate <=> 2-Oxo-3-hydroxy-4-phosphobutanoate + L-Glutamate (R05085, EC 2.6.1.52). Catalysed by phosphoserine aminotransferase: serC (PCA10_39180).
Step 4: O-Phospho-4-hydroxy-L-threonine => 2-Amino-3-oxo-4-phosphonooxybutyrate. O-Phospho-4-hydroxy-L-threonine + NAD+ <=> 2-Amino-3-oxo-4-phosphonooxybutyrate + NADH + H+ (R05681, EC 1.1.1.262). Catalysed by 4-hydroxythreonine-4-phosphate dehydrogenase: pdxA (PCA10_05400).
Step 5: 2-Amino-3-oxo-4-phosphonooxybutyrate => 3-Amino-2-oxopropyl phosphate. 2-Amino-3-oxo-4-phosphonooxybutyrate <=> 3-Amino-2-oxopropyl phosphate + CO2 (R07406, EC 1.1.1.262). Catalysed by 4-hydroxythreonine-4-phosphate dehydrogenase: pdxA.
Step 6: 3-Amino-2-oxopropyl phosphate => Pyridoxine phosphate. 3-Amino-2-oxopropyl phosphate + 1-Deoxy-D-xylulose 5-phosphate <=> Pyridoxine phosphate + Orthophosphate + 2 H2O (R05838, EC 2.6.99.2). Catalysed by pyridoxine 5-phosphate synthase: pdxJ (PCA10_42600).
Step 7: Pyridoxine phosphate => Pyridoxal phosphate. Pyridoxine phosphate + Oxygen <=> Hydrogen peroxide + Pyridoxal phosphate (R00278, EC 1.4.3.5). Catalysed by pyridoxamine 5'-phosphate oxidase: pdxH (PCA10_15990).

Reaction sequence 9
Step 1: UMP <=> UDP. ATP + UMP <=> ADP + UDP (R00158, EC 2.7.4.22). Catalysed by uridylate kinase: pyrH (PCA10_45320).
Step 2: UDP <=> UTP. ATP + UDP <=> ADP + UTP (R00156, EC 2.7.4.6). Catalysed by nucleoside-diphosphate kinase: ndk (PCA10_11410).
Step 3: UTP => CTP. ATP + UTP + Ammonia <=> ADP + Orthophosphate + CTP (R00571, EC 6.3.4.2). Catalysed by CTP synthase: pyrG (PCA10_45160). Alternatively: ATP + UTP + L-Glutamine + H2O <=> ADP + Orthophosphate + CTP + L-Glutamate (R00573, EC 6.3.4.2). Catalysed by CTP synthase: pyrG.
Step 4: CTP <=> CDP. ATP + CDP <=> ADP + CTP (R00570, EC 2.7.4.6). Catalysed by nucleoside-diphosphate kinase: ndk.

Reaction sequence 10
Step 1: L-Valine <=> 3-Methyl-2-oxobutanoic acid. L-Valine + 2-Oxoglutarate <=> 3-Methyl-2-oxobutanoic acid + L-Glutamate (R01214, EC 2.6.1.42). Catalysed by branched-chain amino acid aminotransferase: ilvE (PCA10_52380).
Step 2: 3-Methyl-2-oxobutanoic acid => 2-Dehydropantoate. 5,10-Methylenetetrahydrofolate + 3-Methyl-2-oxobutanoic acid + H2O <=> Tetrahydrofolate + 2-Dehydropantoate (R01226, EC 2.1.2.11). Catalysed by 3-methyl-2-oxobutanoate hydroxymethyltransferase: panB (PCA10_48890).
Step 3: 2-Dehydropantoate => (R)-Pantoate. (R)-Pantoate + NADP+ <=> 2-Dehydropantoate + NADPH + H+ (R02472, EC 1.1.1.169). Catalysed by 2-dehydropantoate 2-reductase: PCA10_10920, PCA10_32930.
Step 4: New starting compound: L-Aspartate => beta-Alanine. L-Aspartate <=> beta-Alanine + CO2 (R00489, EC 4.1.1.11). Catalysed by aspartate 1-decarboxylase: panD (PCA10_48910).
Step 5: (R)-Pantoate + beta-Alanine => Pantothenate. ATP + (R)-Pantoate + beta-Alanine <=> AMP + Diphosphate + Pantothenate (R02473, EC 6.3.2.1). Catalysed by pantoate--beta-alanine ligase: panC (PCA10_27510), panC (PCA10_48900).

Reaction sequence 11
Step 1: Pantothenate => D-4'-Phosphopantothenate. ATP + Pantothenate <=> ADP + D-4'-Phosphopantothenate (R03018, EC 2.7.1.33). Catalysed by type III pantothenate kinase: coaX (PCA10_05760).
Step 2: D-4'-Phosphopantothenate => (R)-4'-Phosphopantothenoyl-L-cysteine. CTP + D-4'-Phosphopantothenate + L-Cysteine <=> CMP + Diphosphate + (R)-4'-Phosphopantothenoyl-L-cysteine (R04231, EC 6.3.2.5). Catalysed by phosphopantothenoylcysteine decarboxylase / phosphopantothenate---cysteine ligase: coaBC (PCA10_55220).
Step 3: (R)-4'-Phosphopantothenoyl-L-cysteine => Pantetheine 4'-phosphate. (R)-4'-Phosphopantothenoyl-L-cysteine <=> Pantetheine 4'-phosphate + CO2 (R03269, EC 4.1.1.36). Catalysed by phosphopantothenoylcysteine decarboxylase / phosphopantothenate---cysteine ligase: coaBC.
Step 4: Pantetheine 4'-phosphate => Dephospho-CoA. ATP + Pantetheine 4'-phosphate <=> Diphosphate + Dephospho-CoA (R03035, EC 2.7.7.3). Catalysed by pantetheine-phosphate adenylyltransferase: coaD (PCA10_02570).
Step 5: Dephospho-CoA => CoA. ATP + Dephospho-CoA <=> ADP + CoA (R00130, EC 2.7.1.24). Catalysed by dephospho-CoA kinase: coaE (PCA10_09600).

Reaction sequence 12
Step 1: Pimeloyl-[acyl-carrier protein] => 8-Amino-7-oxononanoate. Pimeloyl-[acyl-carrier protein] + L-Alanine <=> 8-Amino-7-oxononanoate + Acyl-carrier protein + CO2 (R10124, EC 2.3.1.47). Catalysed by 8-amino-7-oxononanoate synthase: bioF (PCA10_04740).
Step 2: New starting compound: Pimeloyl-CoA => 8-Amino-7-oxononanoate. Pimeloyl-CoA + L-Alanine <=> 8-Amino-7-oxononanoate + CoA + CO2 (R03210, EC 2.3.1.47). Catalysed by 8-amino-7-oxononanoate synthase: bioF.
Step 3: 8-Amino-7-oxononanoate => 7,8-Diaminononanoate. S-Adenosyl-L-methionine + 8-Amino-7-oxononanoate <=> S-Adenosyl-4-methylthio-2-oxobutanoate + 7,8-Diaminononanoate (R03231, EC 2.6.1.62). Catalysed by adenosylmethionine---8-amino-7-oxononanoate aminotransferase: bioA (PCA10_03510).
Step 4: 7,8-Diaminononanoate => Dethiobiotin. ATP + 7,8-Diaminononanoate + CO2 <=> ADP + Orthophosphate + Dethiobiotin (R03182, EC 6.3.3.3). Catalysed by dethiobiotin synthetase: bioD (PCA10_04770).
Step 5: Dethiobiotin => Biotin. Dethiobiotin + Sulfur donor + 2 S-Adenosyl-L-methionine + 2 e- + 2 H+ <=> Biotin + 2 L-Methionine + 2 5'-Deoxyadenosine (R01078, EC 2.8.1.6). Catalysed by biotin synthase: bioB (PCA10_04730).

Reaction sequence 13
Step 1: GTP => (8S)-3',8-Cyclo-7,8-dihydroguanosine 5'-triphosphate. GTP + S-Adenosyl-L-methionine + Reduced acceptor <=> (8S)-3',8-Cyclo-7,8-dihydroguanosine 5'-triphosphate + 5'-Deoxyadenosine + L-Methionine + Acceptor (R09394, EC 4.1.99.22). Catalysed by GTP 3',8-cyclase: moaA (PCA10_19150), PCA10_37810.
Step 2: (8S)-3',8-Cyclo-7,8-dihydroguanosine 5'-triphosphate => Precursor Z. (8S)-3',8-Cyclo-7,8-dihydroguanosine 5'-triphosphate + H2O <=> Precursor Z + Diphosphate (R11372, EC 4.6.1.17). Catalysed by cyclic pyranopterin monophosphate synthase: moaC (PCA10_11910).
Step 3: Precursor Z => Molybdopterin. Precursor Z + 2 Thiocarboxy-[sulfur-carrier protein] <=> Molybdopterin + 2 Sulfur-carrier protein (R09395, EC 2.8.1.12). Catalysed by molybdopterin synthase catalytic subunit: moaE (PCA10_11930).
Step 4: Molybdopterin => Adenylated molybdopterin. ATP + Molybdopterin <=> Diphosphate + Adenylated molybdopterin (R09726, EC 2.7.7.75). Catalysed by molybdopterin adenylyltransferase: moaB (PCA10_20920).
Step 5: Adenylated molybdopterin => Molybdoenzyme molybdenum cofactor. Adenylated molybdopterin + Molybdate <=> Molybdoenzyme molybdenum cofactor + AMP + H2O (R09735, EC 2.10.1.1). Catalysed by molybdopterin molybdotransferase: moeA (PCA10_20930).

Reaction sequence 14
Step 1: IMP => N6-(1,2-Dicarboxyethyl)-AMP. GTP + IMP + L-Aspartate <=> GDP + Orthophosphate + N6-(1,2-Dicarboxyethyl)-AMP (R01135, EC 6.3.4.4). Catalysed by adenylosuccinate synthase: purA (PCA10_51760).

This pathway is Biosynthesis of cofactors - Metapseudomonas resinovorans.
KEGG pathway pre01240
Class: Pathway map
